One subsystem of MGYG000318321.gff (ParkinsonLab/ChickenGIT_modeling), a genome-scale metabolic model of an organism or community that the file does not name: 7 reactions and 1 gene.

- 2-Oxoglutarate + L-Aspartate ⇌ L-Glutamate + Oxaloacetate in the cytosol. L-Aspartate:2-oxoglutarate aminotransferase (EC 2.6.1.1), encoded by MGYG000318321_2_118585_119739.
- 2-Oxoglutarate + L-Phenylalanine ⇌ L-Glutamate + Phenylpyruvate in the cytosol. L-Phenylalanine:2-oxoglutarate aminotransferase (EC 2.6.1.1, 2.6.1.57, 2.6.1.27), encoded by MGYG000318321_2_118585_119739.
- 2-Oxoglutarate + L-Tyrosine ⇌ L-Glutamate + p-hydroxyphenylpyruvate in the cytosol. L-Tyrosine:2-oxoglutarate aminotransferase (EC 2.6.1.1), encoded by MGYG000318321_2_118585_119739.
- 2-Oxoglutarate + L-Cysteine ⇌ L-Glutamate + Mercaptopyruvate in the cytosol. L-Cysteine:2-oxoglutarate aminotransferase (EC 2.6.1.1), encoded by MGYG000318321_2_118585_119739.
- 2-Oxoglutarate + L-Cysteate ⇌ L-Glutamate + 3-Sulfopyruvate in the cytosol. L-Cysteate:2-oxoglutarate aminotransferase (EC 2.6.1.1), encoded by MGYG000318321_2_118585_119739.
- 2-Oxoglutarate + 3-Sulfinoalanine ⇌ L-Glutamate + 3-Sulfinopyruvate in the cytosol. 3-Sulfino-L-alanine:2-oxoglutarate aminotransferase (EC 2.6.1.1), encoded by MGYG000318321_2_118585_119739.
- 2-Oxoglutarate + (2S,4R)-2-amino-4-hydroxypentanedioate ⇌ L-Glutamate + (2R)-2-hydroxy-4-oxopentanedioate in the cytosol. L-erythro-4-Hydroxyglutamate:2-oxoglutarate aminotransferase (EC 2.6.1.1), encoded by MGYG000318321_2_118585_119739.

Subsystem: L-aspartate biosynthesis